aromatic biogenic amine degradation (bacteria) in an organism or community that the file does not name
Subsystem of filtered-Reactions.tbl (DriesClose/Validation-PaRMMoSaHN), a genome-scale metabolic model of an organism or community that the file does not name. It holds 42 reactions and 2 genes.

- H2O + NADP + 2,5-Dioxopentanoate <=> 2 H+ + 2-Oxoglutarate + NADPH in the cytosol. 2,5-dioxopentanoate:NADP+ 5-oxidoreductase (EC 1.2.1.3, 1.1.1.70), encoded by MAHDIM_12250.
- H2O + NAD + Acetaldehyde => 2 H+ + NADH + Acetate in the cytosol. Acetaldehyde:NAD+ oxidoreductase (EC 1.2.1.3, 1.1.1.70), encoded by MAHDIM_12250.
- 2 H+ + NADH + beta-Alanine <=> H2O + NAD + 3-Aminopropanal in the cytosol. 3-aminopropanal:NAD+ oxidoreductase (EC 1.2.1.3, 1.1.1.70), encoded by MAHDIM_12250.
- H2O + NAD + D-Glyceraldehyde => 2 H+ + NADH + Glycerate in the cytosol. D-Glyceraldehyde:NAD+ oxidoreductase (EC 1.2.1.3, 1.1.1.70), encoded by MAHDIM_12250.
- H2O + NADP + 4-Aminobutanal => 2 H+ + NADPH + GABA in the cytosol. 4-Aminobutyraldehyde:NAD+ oxidoreductase (EC 1.2.1.3, 1.1.1.70), encoded by MAHDIM_12250.
- H2O + O2 + Tryptamine => NH3 + H2O2 + Indoleacetaldehyde in the cytosol. Tryptamine:oxygen oxidoreductase(deaminating)(flavin-containing) (EC 1.4.3.4, 1.4.3.9), encoded by MAHDIM_01715.
- H2O + NAD + Indoleacetaldehyde <=> 2 H+ + NADH + Indoleacetate in the cytosol. Indole-3-acetaldehyde:NAD+ oxidoreductase (EC 1.2.1.3, 1.1.1.70), encoded by MAHDIM_12250.
- H2O + O2 + Tyramine => NH3 + H2O2 + 4-Hydroxyphenylacetaldehyde in the cytosol. Tyramine:oxygen oxidoreductase(deaminating)(flavin-containing) (EC 1.4.3.4, 1.4.3.9), encoded by MAHDIM_01715.
- H2O + O2 + Aminoacetone => NH3 + H2O2 + 2-Oxopropanal in the cytosol. Aminoacetone:oxygen oxidoreductase(deaminating)(flavin-containing) (EC 1.4.3.4, 1.4.3.9), encoded by MAHDIM_01715.
- H2O + NAD + 2-Oxopropanal => 2 H+ + Pyruvate + NADH in the cytosol. ALDEHYDE DEHYDROGENASE (EC 1.2.1.3, 1.1.1.70), encoded by MAHDIM_12250.
- H2O + O2 + Arterenol => NH3 + H2O2 + 3,4-Dihydroxymandelaldehyde in the cytosol. 4-[(1R)-2-Amino-1-hydroxyethyl]-1,2-benzenediol:oxygen oxidoreductase(deaminating)(flavin-containing) (EC 1.4.3.4, 1.4.3.9), encoded by MAHDIM_01715.
- H2O + NAD + 3,4-Dihydroxymandelaldehyde <=> 2 H+ + NADH + Dihydroxymandelic acid in the cytosol. 3,4-Dihydroxymandelaldehyde:NAD+ oxidoreductase (EC 1.2.1.3, 1.1.1.70), encoded by MAHDIM_12250.
- H2O + NAD + 4-Aminobutanal => 2 H+ + NADH + GABA in the cytosol. 4-aminobutanal:NAD+ 1-oxidoreductase (EC 1.2.1.3, 1.1.1.70), encoded by MAHDIM_12250.
- H2O + O2 + Phenethylamine => NH3 + H2O2 + alpha-Tolualdehyde in the cytosol. Phenethylamine:oxygen oxidoreductase (deaminating) (EC 1.4.3.4, 1.4.3.9), encoded by MAHDIM_01715.
- H2O + O2 + Serotonin => NH3 + H2O2 + 5-Hydroxyindoleacetaldehyde in the cytosol. 5-Hydroxytryptamine:oxygen oxidoreductase(deaminating)(flavin-containing) (EC 1.4.3.4, 1.4.3.9), encoded by MAHDIM_01715.
- H2O + NAD + 5-Hydroxyindoleacetaldehyde <=> 2 H+ + NADH + 5-Hydroxyindoleacetate in the cytosol. 5-Hydroxyindoleacetaldehyde:NAD+ oxidoreductase (EC 1.2.1.3, 1.1.1.70), encoded by MAHDIM_12250.
- H2O + O2 + L-Adrenaline => H2O2 + Methanamine + 3,4-Dihydroxymandelaldehyde in the cytosol. 4-[(1R)-1-Hydroxy-2-(methylamino)ethyl]-1,2-benzenediol:oxygen oxidoreductase(deaminating)(flavin-containing) (EC 1.4.3.4, 1.4.3.9), encoded by MAHDIM_01715.
- H2O + NAD + 2-Propyn-1-al <=> 2 H+ + NADH + Propynoate in the cytosol. 2-Propyn-1-al:NAD+ oxidoreductase (EC 1.2.1.3, 1.1.1.70), encoded by MAHDIM_12250.
- 2 H2O + NAD + Glucurone => 3 H+ + NADH + D-Glucarate in the cytosol. D-Glucuronolactone:NAD+ oxidoreductase (EC 1.2.1.3, 1.1.1.70), encoded by MAHDIM_12250.
- H2O + NAD + 4-Trimethylammoniobutanal <=> 2 H+ + NADH + gamma-butyrobetaine in the cytosol. 4-Trimethylammoniobutanal:NAD+ 1-oxidoreductase (EC 1.2.1.3, 1.1.1.70), encoded by MAHDIM_12250.
- H2O + NAD + 3-Oxo-2-methylpropanoate <=> 2 H+ + NADH + Methylmalonate in the cytosol. (S)-Methylmalonate semialdehyde:NAD+ oxidoreductase (EC 1.2.1.3, 1.1.1.70), encoded by MAHDIM_12250.
- H2O + O2 + N-Acetylputrescine => NH3 + H2O2 + N4-Acetylaminobutanal in the cytosol. N-Acetylputrescine:oxygen oxidoreductase(deaminating)(flavin-containing) (EC 1.4.3.4, 1.4.3.9), encoded by MAHDIM_01715.
- H2O + NAD + N4-Acetylaminobutanal <=> 2 H+ + NADH + 4-Acetamidobutanoate in the cytosol. N4-Acetylaminobutanal:NAD+ oxidoreductase (EC 1.2.1.3, 1.1.1.70), encoded by MAHDIM_12250.
- H2O + NAD + Imidazole acetaldehyde <=> 2 H+ + NADH + 4-Imidazoleacetate in the cytosol. Imidazole acetaldehyde:NAD+ oxidoreductase (EC 1.2.1.3, 1.1.1.70), encoded by MAHDIM_12250.
- H2O + O2 + Dopamine => NH3 + H2O2 + Protocatechuatealdehyde in the cytosol. 4-(2-Aminoethyl)-1,2-benzenediol:oxygen oxidoreductase(deaminating)(flavin-containing) (EC 1.4.3.4, 1.4.3.9), encoded by MAHDIM_01715.
- H2O + NAD + Protocatechuatealdehyde <=> 2 H+ + NADH + Homoprotocatechuate in the cytosol. 3,4-Dihydroxyphenylacetaldehyde:NAD+ oxidoreductase (EC 1.2.1.3, 1.1.1.70), encoded by MAHDIM_12250.
- H2O + NAD + 3alpha,7alpha-Dihydroxy-5beta-cholestan-26-al <=> 2 H+ + NADH + 3alpha,7alpha-Dihydroxy-5beta-cholestanate in the cytosol. 3alpha,7alpha-Dihydroxy-5beta-cholestan-26-al:NAD+ oxidoreductase (EC 1.2.1.3, 1.1.1.70), encoded by MAHDIM_12250.
- H2O + O2 + 3-Methylhistamine => NH3 + H2O2 + Methylimidazoleacetaldehyde in the cytosol. N-Methylhistamine:oxygen oxidoreductase (deaminating) (copper-containing) (EC 1.4.3.4, 1.4.3.9), encoded by MAHDIM_01715.
- H2O + O2 + 3-Methoxytyramine => NH3 + H2O2 + 3-Methoxy-4-hydroxyphenylacetaldehyde in the cytosol. 3-Methoxytyramine:oxygen oxidoreductase (deaminating) (copper-containing) (EC 1.4.3.4, 1.4.3.9), encoded by MAHDIM_01715.
- H2O + O2 + L-Normetanephrine => NH3 + H2O2 + 3-Methoxy-4-hydroxyphenylglycolaldehyde in the cytosol. L-Normetanephrine:oxygen oxidoreductase (deaminating) (copper-containing) (EC 1.4.3.4, 1.4.3.9), encoded by MAHDIM_01715.
- H2O + NAD + 3-Methoxy-4-hydroxyphenylglycolaldehyde <=> 2 H+ + NADH + Vanillylmandelic acid in the cytosol. 3-Methoxy-4-hydroxyphenylglycolaldehyde:NAD+ oxidoreductase (EC 1.2.1.3, 1.1.1.70), encoded by MAHDIM_12250.
- H2O + O2 + L-Metanephrine => H2O2 + Methanamine + 3-Methoxy-4-hydroxyphenylglycolaldehyde in the cytosol. L-Metanephrine:oxygen oxidoreductase (deaminating) (flavin-containing) (EC 1.4.3.4, 1.4.3.9), encoded by MAHDIM_01715.
- O2 + 3-Hydroxykynurenamine => NH3 + H2O2 + Quinoline-4,8-diol in the cytosol. 3-Hydroxykynurenamine:oxygen oxidoreductase(deaminating)(flavin-containing) (EC 1.4.3.4, 1.4.3.9), encoded by MAHDIM_01715.
- O2 + 5-Hydroxykynurenamine => NH3 + H2O2 + Quinoline-4,6-diol in the cytosol. 5-Hydroxykynurenamine:oxygen oxidoreductase(deaminating)(flavin-containing) (EC 1.4.3.4, 1.4.3.9), encoded by MAHDIM_01715.
- H2O + NAD + 2-Chloroethanal <=> 2 H+ + NADH + Chloroacetic acid in the cytosol. Chloroacetaldehyde:NAD+ oxidoreductase (EC 1.2.1.3, 1.1.1.70), encoded by MAHDIM_12250.
- H2O + NAD + Perillaldehyde <=> 2 H+ + NADH + Perillic acid in the cytosol. Aldehyde:NAD+ oxidoreductase (EC 1.2.1.3, 1.1.1.70), encoded by MAHDIM_12250.
- H2O + NAD + octanal <=> 2 H+ + NADH + octanoate in the cytosol. 1-octanal dehydrogenase (NAD+) (EC 1.2.1.3, 1.1.1.70), encoded by MAHDIM_12250.
- H2O + O2 + Didemethylcitalopram => NH3 + H2O2 + Citalopram aldehyde in the cytosol. didemethylcitalopram:oxygen oxidoreductase(deaminating)(flavin-containing) (EC 1.4.3.4, 1.4.3.9), encoded by MAHDIM_01715.
- H2O + O2 + Citalopram => H2O2 + Citalopram aldehyde + (CH3)2NH in the cytosol. Citalopram:oxygen oxidoreductase(deaminating)(flavin-containing) (EC 1.4.3.4, 1.4.3.9), encoded by MAHDIM_01715.
- H2O + O2 + Demethylcitalopram => H2O2 + Methanamine + Citalopram aldehyde in the cytosol. Demethylcitalopram:oxygen oxidoreductase(deaminating)(flavin-containing) (EC 1.4.3.4, 1.4.3.9), encoded by MAHDIM_01715.
- H2O + NADP + Acetaldehyde => 2 H+ + NADPH + Acetate in the cytosol. aldehyde dehydrogenase, putative / antiquitin, putative (EC 1.2.1.3, 1.1.1.70), encoded by MAHDIM_12250.
- H2O + NAD + 3-Butyn-1-al <=> 2 H+ + NADH + 3-Butynoate in the cytosol. 3-Butyn-1-al:NAD+ oxidoreductase (EC 1.2.1.3, 1.1.1.70), encoded by MAHDIM_12250.